1262691.0 (lanl/friendlyNets): Peptidoglycan biosynthesis
Organism: Akkermansia sp. CAG:344
6 reactions and 4 genes.
The model file names no subsystems; reactions are grouped by the subsystem or pathway that their identifiers have in BiGG, VMH, KEGG or MetaCyc, so a group may be only a fragment of its pathway.

1. UDP-N-acetylmuramoyl-L-alanyl-D-glutamyl-L-lysine:alanyl-D-alanine (rxn03141_c0), EC 6.3.2.10
   UDP-N-acetylmuramoyl-L-alanyl-gamma-D-glutamyl-L-lysine + ATP + Ala-Ala => ADP + Phosphate + H+ + UDPMurAc(oyl-L-Ala-D-gamma-Glu-L-Lys-D-Ala-D-Ala)  (cytosol)
   Genes: CDD94358.1

2. UDPMurAc(oyl-L-Ala-D-gamma-Glu-L-Lys-D-Ala-D-Ala):undecaprenyl-phosphate phospho-N-acetylmuramoyl-pentapeptide-transferase (rxn03903_c0), EC 2.7.8.13
   Undecaprenylphosphate + UDPMurAc(oyl-L-Ala-D-gamma-Glu-L-Lys-D-Ala-D-Ala) <=> MurAc(oyl-L-Ala-D-gamma-Glu-L-Lys-D-Ala-D-Ala)-diphospho- undecaprenol + UMP  (cytosol)
   Genes: CDD94360.1

3. UDP-N-acetylmuramoyl-L-alanyl-gamma-D-glutamyl-meso-2,6-diaminopimeloyl-D-alanyl-D-alanine:undecaprenyl-phosphate phospho-N-acetylmuramoyl-pentapeptide-transferase (rxn03904_c0), EC 2.7.8.13
   UDP-N-acetylmuramoyl-L-alanyl-D-glutamyl-6-carboxy-L-lysyl-D-alanyl- D-alanine + Undecaprenylphosphate <=> UMP + Undecaprenyl-diphospho-N-acetylmuramoyl-L-alanyl-D-glutamyl-meso-2-6-diaminopimeloyl-D-alanyl-D-alanine  (cytosol)
   Genes: CDD94360.1

4. UDP-N-acetyl-D-glucosamine:undecaprenyl-diphospho-N-acetylmuramoyl-L-alanyl-gamma-D-glutamyl-meso-2,6-diaminopimeloyl-D-alanyl-D-alanine 4-beta-N-acetylglucosaminlytransferase (rxn03408_c0), EC 2.4.1.227
   UDP-N-acetylglucosamine + Undecaprenyl-diphospho-N-acetylmuramoyl-L-alanyl-D-glutamyl-meso-2-6-diaminopimeloyl-D-alanyl-D-alanine <=> Undecaprenyl-diphospho-N-acetylmuramoyl--N-acetylglucosamine-L-ala-D-glu-meso-2-6-diaminopimeloyl-D-ala-D-ala + UDP  (cytosol)
   Genes: CDD94369.1

5. UDP-N-acetyl-D-glucosamine:N-acetyl-alpha-D-muramyl(oyl-L-Ala-gamma-D-Glu-L-Lys-D-Ala-D-Ala)-diphosphoundecaprenol 4-beta-N-acetylglucosaminlytransferase (rxn03933_c0), EC 2.4.1.227
   UDP-N-acetylglucosamine + MurAc(oyl-L-Ala-D-gamma-Glu-L-Lys-D-Ala-D-Ala)-diphospho- undecaprenol <=> Undecaprenyl-diphospho-N-acetylmuramoyl-(N-acetylglucosamine)-L-alanyl-gamma-D-glutamyl-L-lysyl-D-alanyl-D-alanine + UDP  (cytosol)
   Genes: CDD94369.1

6. Undecaprenyl-diphosphate phosphohydrolase (rxn03901_c0), EC 3.6.1.27
   H2O + Bactoprenyl diphosphate => Phosphate + 2 H+ + Undecaprenylphosphate  (cytosol)
   Genes: CDD95717.1